TCA cycle III (animals) in an organism or community that the file does not name
Subsystem of miBC2022_Adlercreutzia_agrestimuris_DSM109821-draft (thh32/MiMiC2), a genome-scale metabolic model of an organism or community that the file does not name. It holds 10 reactions and 4 genes.

reaction | equation | compartment | EC | gene rule | PMID
rxn00248_c0: (S)-malate:NAD+ oxidoreductase | NAD + L-Malate ⇌ H+ + NADH + Oxaloacetate | cytosol | 1.1.1.37 | NODE_2_length_567955_cov_523.335866_443780_444694 | -
rxn00256_c0: acetyl-CoA:oxaloacetate C-acetyltransferase (thioester-hydrolysing) | H2O + Oxaloacetate + Acetyl-CoA → H+ + CoA + Citrate | cytosol | 2.3.3.16, 2.3.3.1, 4.1.3.7 | NODE_1_length_816679_cov_539.332728_157559_156081 | -
rxn00973_c0: citrate hydroxymutase | Citrate ⇌ Isocitrate | cytosol | 4.2.1.3, 4.2.1.4 | NODE_4_length_266613_cov_517.360375_961_3630 | -
rxn00505_c0: Isocitrate:NAD+ oxidoreductase (decarboxylating) | NAD + Isocitrate → CO2 + NADH + 2-Oxoglutarate | cytosol | 1.1.1.286, 1.1.1.41 | NODE_1_length_816679_cov_539.332728_86572_85484 | -
rxn01388_c0: isocitrate hydro-lyase (cis-aconitate-forming) | Isocitrate ⇌ H2O + cis-Aconitate | cytosol | 4.2.1.3, 4.2.1.4 | NODE_4_length_266613_cov_517.360375_961_3630 | -
rxn00974_c0: citrate hydro-lyase (cis-aconitate-forming) | Citrate ⇌ H2O + cis-Aconitate | cytosol | 4.2.1.3, 4.2.1.4 | NODE_4_length_266613_cov_517.360375_961_3630 | -
rxn15280_c0: isocitrate hydro-lyase (cis-aconitate-forming) | D-threo-Isocitric acid ⇌ H2O + cis-Aconitate | cytosol | 4.2.1.3, 4.2.1.4 | NODE_4_length_266613_cov_517.360375_961_3630 | -
rxn15281_c0: isocitrate hydro-lyase (cis-aconitate-forming) | D-erythro-Isocitric acid ⇌ H2O + cis-Aconitate | cytosol | 4.2.1.3, 4.2.1.4 | NODE_4_length_266613_cov_517.360375_961_3630 | -
rxn15171_c0: citrate hydroxymutase | Citrate ⇌ D-threo-Isocitric acid | cytosol | 4.2.1.3, 4.2.1.4 | NODE_4_length_266613_cov_517.360375_961_3630 | -
rxn15172_c0: citrate hydroxymutase | Citrate ⇌ D-erythro-Isocitric acid | cytosol | 4.2.1.3, 4.2.1.4 | NODE_4_length_266613_cov_517.360375_961_3630 | -